One subsystem of KBase model GCF_000831485.1, a genome-scale metabolic model of Streptococcus iniae: 6 reactions and 6 genes.
The model file names no subsystems; reactions are grouped by the subsystem or pathway that their identifiers have in BiGG, VMH, KEGG or MetaCyc, so a group may be only a fragment of its pathway.

reaction | equation | compartment | EC | gene rule | PMID
5-Amino-2-oxopentanoate:2-oxoglutarate aminotransferase | 2-Oxoglutarate + L-histidinol-phosphate <=> L-Glutamate + imidazole acetol-phosphate | cytosol | 2.6.1.9 | hisC [SI82_RS06195] | -
N-Formimino-L-glutamate formiminohydrolase | L-Glutamate + Formamide => H2O + N-Formimino-L-glutamate | cytosol | 3.5.3.8 | hutG [SI82_RS06450] | -
4-imidazolone-5-propanoate amidohydrolase | H2O + H+ + 4-Imidazolone-5-propanoate <=> N-Formimino-L-glutamate | cytosol | 3.5.2.7 | hutI [SI82_RS06500] | -
5-Formiminotetrahydrofolate:L-glutamate N-formiminotransferase | L-Glutamate + 5-Formiminotetrahydrofolate <=> Tetrahydrofolate + N-Formimino-L-glutamate | cytosol | 2.1.2.5 | ftcD [SI82_RS06490] | -
L-histidine ammonia-lyase (urocanate-forming) | L-Histidine <=> NH3 + Urocanate | cytosol | 4.3.1.3 | hutH [SI82_RS06465] | -
4,5-Dihydro-4-oxo-5-imidazolepropanoate hydro-lyase | H+ + 4-Imidazolone-5-propanoate <=> H2O + Urocanate | cytosol | 4.2.1.49 | SI82_RS06495 | -

Genes: hisC, hutH, hutI, hutG, SI82_RS06495, ftcD

Subsystem: Histidine metabolism